O-Antigen repeat unit biosynthesis - Bacillus subtilis XF-1
KEGG pathway bsx00542
Organism: Bacillus subtilis XF-1 (Prokaryotes > Bacteria > Bacilli > Bacillus)
Genes are placed on KEGG's reference pathway by orthology. The organism may not use every step.
Class: Metabolism > Glycan biosynthesis and metabolism

[Genes]
* tarO (C663_3438): UDP-N-acetylglucosamine:undecaprenyl-P N-acetylglucosaminyl-1-P transferase [K02851; EC 2.7.8.33, 2.7.8.35]
